GCA_900106755.1 (dienerlab/2026_strain_course): PWY-8148
Organism: an organism or community that the file does not name
6 reactions and 1 gene.

reaction | equation | compartment | EC | gene rule | PMID
ATP:NAD+ 2'-phosphotransferase | ATP + NAD → H+ + ADP + NADP | cytosol | 2.7.1.23 | FNNN01000001_1_271 | -
NAD kinase (GTP) | NAD + GTP → H+ + NADP + GDP | cytosol | 2.7.1.23 | FNNN01000001_1_271 | -
NAD kinase (dATP) | NAD + dATP → H+ + NADP + dADP | cytosol | 2.7.1.23 | FNNN01000001_1_271 | -
NAD kinase (dGTP) | NAD + dGTP → H+ + NADP + dGDP | cytosol | 2.7.1.23 | FNNN01000001_1_271 | -
NAD kinase (dCTP) | NAD + dCTP → H+ + NADP + dCDP | cytosol | 2.7.1.23 | FNNN01000001_1_271 | -
NAD kinase (dTTP) | NAD + TTP → H+ + NADP + dTDP | cytosol | 2.7.1.23 | FNNN01000001_1_271 | -